pentose phosphate pathway (non-oxidative branch) in an organism or community that the file does not name
Subsystem of filtered-Reactions.tbl (DriesClose/Validation-PaRMMoSaHN), a genome-scale metabolic model of an organism or community that the file does not name. It holds 14 reactions and 3 genes.

1. Ribulose Phosphate 3 Epimerase (rxn33862_c0), EC 5.1.3.1
   L-ribulose-5-phosphate <-> L-Xylulose 5-phosphate  (cytosol)
   Genes: KDHFCO_11400

2. D-ribose-5-phosphate aldose-ketose-isomerase (rxn00777_c0), EC 5.3.1.6
   ribose-5-phosphate <-> D-Ribulose5-phosphate  (cytosol)
   Genes: KDHFCO_13065

3. D-Ribulose-5-phosphate 3-epimerase (rxn01116_c0), EC 5.1.3.1
   D-Ribulose5-phosphate <-> D-Xylulose5-phosphate  (cytosol)
   Genes: KDHFCO_11400

4. D-Fructose 6-phosphate:D-glyceraldehyde-3-phosphate glycolaldehyde transferase (rxn00785_c0), EC 2.2.1.1
   D-fructose-6-phosphate + Glyceraldehyde3-phosphate <-> D-Xylulose5-phosphate + D-Erythrose4-phosphate  (cytosol)
   Genes: KDHFCO_04545

5. Sedoheptulose-7-phosphate:D-glyceraldehyde-3-phosphate glycolaldehyde transferase (rxn01200_c0), EC 2.2.1.1
   Glyceraldehyde3-phosphate + Sedoheptulose7-phosphate <-> ribose-5-phosphate + D-Xylulose5-phosphate  (cytosol)
   Genes: KDHFCO_04545

6. sedoheptulose-7-phosphate:D-glyceraldehyde-3-phosphate glycolaldehydetransferase (rxn04443_c0), EC 2.2.1.1
   ribose-5-phosphate + Aminofructose 6-phosphate <-> Sedoheptulose7-phosphate + Iminoerythrose 4-phosphate  (cytosol)
   Genes: KDHFCO_04545

7. sedoheptulose-7-phosphate:D-glyceraldehyde-3-phosphate glyceronetransferase (rxn01333_c0), EC 2.2.1.2
   Glyceraldehyde3-phosphate + Sedoheptulose7-phosphate <-> D-fructose-6-phosphate + D-Erythrose4-phosphate  (cytosol)

8. beta-D-Fructose 6-phosphate:D-glyceraldehyde-3-phosphate glycolaldehyde transferase (rxn15271_c0), EC 2.2.1.1
   Glyceraldehyde3-phosphate + 6-O-phosphonato-beta-D-fructofuranose <-> D-Xylulose5-phosphate + D-Erythrose4-phosphate  (cytosol)
   Genes: KDHFCO_04545

9. D-xylulose-5-phosphate:thiamin diphosphate glycolaldehydetransferase (rxn04676_c0), EC 2.2.1.1
   TPP + D-Xylulose5-phosphate <-> Glyceraldehyde3-phosphate + 2-(1,2-Dihydroxyethyl)-TPP  (cytosol)
   Genes: KDHFCO_04545

10. Sedoheptulose-7-phosphate:D-glyceraldehyde-3-phosphate glycolaldehyde transferase (rxn15228_c0), EC 2.2.1.1
   Glyceraldehyde3-phosphate + Sedoheptulose7-phosphate <-> D-Xylulose5-phosphate + alpha-D-Ribose 5-phosphate  (cytosol)
   Genes: KDHFCO_04545

11. D-ribose-5-phosphate aldose-ketose-isomerase (rxn15114_c0), EC 5.3.1.6
   alpha-D-Ribose 5-phosphate <-> D-Ribulose5-phosphate  (cytosol)
   Genes: KDHFCO_13065

12. sedoheptulose-7-phosphate:D-glyceraldehyde-3-phosphate glycolaldehydetransferase (rxn15630_c0), EC 2.2.1.1
   Aminofructose 6-phosphate + alpha-D-Ribose 5-phosphate <-> Sedoheptulose7-phosphate + Iminoerythrose 4-phosphate  (cytosol)
   Genes: KDHFCO_04545

13. D-Sedoheptulose-7-phosphate:thiamin diphosphate glycolaldehydetransferase (rxn04678_c0), EC 2.2.1.1
   TPP + Sedoheptulose7-phosphate <-> ribose-5-phosphate + 2-(1,2-Dihydroxyethyl)-TPP  (cytosol)
   Genes: KDHFCO_04545

14. D-Sedoheptulose-7-phosphate:thiamin diphosphate glycolaldehydetransferase (rxn15640_c0), EC 2.2.1.1
   TPP + Sedoheptulose7-phosphate <-> 2-(1,2-Dihydroxyethyl)-TPP + alpha-D-Ribose 5-phosphate  (cytosol)
   Genes: KDHFCO_04545

Genes: KDHFCO_13065, KDHFCO_04545, KDHFCO_11400